Lactobacillus plantarum strain dm (Tjmoutinho/Lactobacillus): Propanoate metabolism
Organism: Lactiplantibacillus plantarum
8 reactions and 14 genes.
The model file names no subsystems; reactions are grouped by the subsystem or pathway that their identifiers have in BiGG, VMH, KEGG or MetaCyc, so a group may be only a fragment of its pathway.

- Pyruvate + D-methylmalonyl-CoA <=> Oxaloacetate + Propionyl-CoA in the cytosol. (S)-2-Methyl-3-oxopropanoyl-CoA:pyruvate carboxyltransferase (EC 2.1.3.1), encoded by 1590_._552_._peg_._3118.
- Pyruvate + Malonyl-CoA <=> Acetyl-CoA + Oxaloacetate in the cytosol. Malonyl-CoA:pyruvate carboxytransferase (EC 2.1.3.1), encoded by 1590_._552_._peg_._3118.
- CoA + 2-Oxobutyrate <=> Formate + Propionyl-CoA in the cytosol. propanoyl-CoA:formate C-propanoyltransferase (EC 2.3.1.-, 2.3.1.54), encoded by 1590_._552_._peg_._2574 or 1590_._552_._peg_._3204.
- Phosphate + Propionyl-CoA <=> CoA + Propionyl phosphate in the cytosol. propanoyl-CoA:phosphate propanoyltransferase (EC 2.3.1.-, 2.3.1.222, 2.3.1.8), encoded by 1590_._552_._peg_._1572.
- ATP + Propionate <=> ADP + Propionyl phosphate in the cytosol. ATP:propanoate phosphotransferase (EC 2.7.2.1, 2.7.2.15), encoded by 1590_._552_._peg_._1004 or 1590_._552_._peg_._1969 or 1590_._552_._peg_._2056.
- NADP + CoA + 3-Oxopropanoate <=> NADPH + H+ + Malonyl-CoA in the cytosol. 3-oxopropanoate:NADP+ oxidoreductase (CoA-malonylating) (EC 1.2.1.-, 1.2.1.18, 1.2.1.75), encoded by 1590_._552_._peg_._3227.
- NADH + H+ + Propanal <=> NAD + Optal in the cytosol. Propane-1,3-diol:NAD+ 1-oxidoreductase (EC 1.1.1.1, 1.1.1.202), encoded by 1590_._552_._peg_._2805.
- NAD + 2-Hydroxybutyrate <=> NADH + H+ + 2-Oxobutyrate in the cytosol. 2-Hydroxybutyrate:NAD+ oxidoreductase (EC 1.1.1.27), encoded by 1590_._552_._peg_._1104 or 1590_._552_._peg_._1251 or 1590_._552_._peg_._171 or 1590_._552_._peg_._1768 or 1590_._552_._peg_._1928.